Histidine metabolism in Lactobacillus delbrueckii subsp. allosunkii
Subsystem of Lactobacillus delbrueckii subsp. sunkii strain JCM 17838 (Tjmoutinho/Lactobacillus), a genome-scale metabolic model of Lactobacillus delbrueckii subsp. allosunkii. It holds 5 reactions and 7 genes.
The model file names no subsystems; reactions are grouped by the subsystem or pathway that their identifiers have in BiGG, VMH, KEGG or MetaCyc, so a group may be only a fragment of its pathway.

reaction | equation | compartment | EC | gene rule | PMID
beta-Alanyl-N(pai)-methyl-L-histidine hydrolase | H2O + Anserine <=> beta-Alanine + 1-Methylhistidine | cytosol | 3.4.13.20, 3.4.13.5 | 1050107_._4_._peg_._1403 or 1050107_._4_._peg_._1506 or 1050107_._4_._peg_._1507 | -
N-Formyl-L-aspartate amidohydrolase | H2O + N-Formyl-L-aspartate <=> L-Aspartate + Formate | cytosol | 3.5.1.15, 3.5.1.8 | 1050107_._4_._peg_._297 | -
N-Formimino-L-glutamate formiminohydrolase | L-Glutamate + Formamide => H2O + N-Formimino-L-glutamate | cytosol | 3.5.3.8 | 1050107_._4_._peg_._1277 | -
5-Formiminotetrahydrofolate:L-glutamate N-formiminotransferase | L-Glutamate + 5-Formiminotetrahydrofolate <=> Tetrahydrofolate + N-Formimino-L-glutamate | cytosol | 2.1.2.5 | 1050107_._4_._peg_._1249 | -
L-histidine carboxy-lyase (histamine-forming) | H+ + L-Histidine <=> CO2 + Histamine | cytosol | 4.1.1.22, 4.1.1.28 | 1050107_._4_._peg_._463 | -